Degradation of aromatic compounds - Leifsonia sp. ZF2019
KEGG pathway leiz01220
Organism: Leifsonia sp. ZF2019 (Prokaryotes > Bacteria > Actinomycetota > Leifsonia)
Genes are placed on KEGG's reference pathway by orthology. The organism may not use every step.
Only part of this genome's gene assignments is listed here.
Class: Pathway map

Microorganisms are known to be capable of degrading diverse chemical substances including man-made chemicals in the environment that are mostly aromatic compounds. This diagram illustrates combination patterns of reaction modules for biodegradation of aromatic compounds, consisting of three main types of ring dihydroxylation modules, followed by meta- or ortho-cleavage modules, together with an optional preprocessing module for converting methyl group to carboxyl group on the aromatic ring.

Reactions
- 2-Hydroxy-5-carboxymethylmuconate semialdehyde => 5-Carboxymethyl-2-hydroxymuconate. 2-Hydroxy-5-carboxymethylmuconate semialdehyde + NAD+ + H2O <=> 5-Carboxymethyl-2-hydroxymuconate + NADH + H+ (R04418, EC 1.2.1.60). Catalysed by 5-carboxymethyl-2-hydroxymuconic-semialdehyde dehydrogenase: hpaE (IT072_07190).
